dTDP-L-rhamnose biosynthesis in an organism or community that the file does not name
Subsystem of Cecum.out.p_ctg.gfa.seq.fa.len.linear.fa.bin.684 (ParkinsonLab/ChickenGIT_modeling), a genome-scale metabolic model of an organism or community that the file does not name. It holds 5 reactions and 1 gene.

1. alpha-D-Glucose 1-phosphate 1,6-phosphomutase, EC 5.4.2.2, 2.7.5.1
   Glucose-1-phosphate ⇌ D-glucose-6-phosphate  (cytosol)
   Genes: sequence_10_38137_36653

2. D-Ribose 1,5-phosphomutase, EC 5.4.2.2, 2.7.5.1
   Ribose 1-phosphate ⇌ ribose-5-phosphate  (cytosol)
   Genes: sequence_10_38137_36653

3. alpha-D-Hexose 1-phosphate 1,6-phosphomutase, EC 5.4.2.2, 2.7.5.1
   alpha-D-Hexose 1-phosphate ⇌ alpha-D-Hexose 6-phosphate  (cytosol)
   Genes: sequence_10_38137_36653

4. alpha-D-glucose 1,6-phosphomutase, EC 5.4.2.2, 2.7.5.1
   Glucose-1-phosphate ⇌ beta-D-Glucose 6-phosphate  (cytosol)
   Genes: sequence_10_38137_36653

5. D-Ribose 1,5-phosphomutase, EC 5.4.2.2, 2.7.5.1
   Ribose 1-phosphate ⇌ alpha-D-Ribose 5-phosphate  (cytosol)
   Genes: sequence_10_38137_36653